Arginine and Proline Metabolism in Escherichia coli str. K-12 substr. MG1655
Subsystem of gln_o2 (SBRG/MetPath), a genome-scale metabolic model of Escherichia coli str. K-12 substr. MG1655. It holds 40 reactions and 41 genes.

1. Acetylornithine deacetylase, EC 3.5.1.14, 3.5.1.16
   N2-Acetyl-L-ornithine + H2O => Acetate + Ornithine  (cytosol)
   Genes: argE [b3957]

2. Ornithine carbamoyltransferase, EC 2.1.3.3
   Carbamoyl phosphate + Ornithine <=> L-Citrulline + H+ + Phosphate  (cytosol)
   Genes: argI [b4254] or argF [b0273]

3. Argininosuccinate synthase, EC 6.3.4.5
   L-Aspartate + ATP + L-Citrulline => AMP + N(omega)-(L-Arginino)succinate + H+ + Diphosphate  (cytosol)
   Genes: argG [b3172]

4. Argininosuccinate lyase, EC 4.3.2.1
   N(omega)-(L-Arginino)succinate <=> L-Arginine + Fumarate  (cytosol)
   Genes: argH [b3960]

5. Arginine decarboxylase, EC 4.1.1.19
   L-Arginine + H+ => Agmatine + CO2  (cytosol)
   Genes: adiA [b4117]

6. Agmatinase, EC 3.5.3.11
   Agmatine + H2O => Putrescine + Urea  (cytosol)
   Genes: speB [b2937]

7. Putrescine Transaminase, EC 2.6.1.29, 2.6.1.82
   2-Oxoglutarate + Putrescine => 4-Aminobutanal + L-Glutamate  (cytosol)
   Genes: patA [b3073]

8. Aminobutyraldehyde dehydrogenase, EC 1.2.1.-, 1.2.1.19, 1.2.1.3
   4-Aminobutanal + H2O + NAD+ => 4-Aminobutanoate + 2 H+ + NADH  (cytosol)
   Genes: patD [b1444]

9. 4-aminobutyrate transaminase, EC 2.6.1.19
   4-Aminobutanoate + 2-Oxoglutarate => L-Glutamate + Succinic semialdehyde  (cytosol)
   Genes: gabT [b2662] or puuE [b1302]

10. N-acetylglutamate synthase, EC 2.3.1.1
   Acetyl-CoA + L-Glutamate => N-Acetyl-L-glutamate + CoA + H+  (cytosol)
   Genes: argA [b2818]

11. Acetylglutamate kinase, EC 2.7.2.8
   N-Acetyl-L-glutamate + ATP => N-Acetyl-L-glutamyl 5-phosphate + ADP  (cytosol)
   Genes: argB [b3959]

12. N-acetyl-g-glutamyl-phosphate reductase, EC 1.2.1.38
   N-Acetyl-L-glutamate 5-semialdehyde + NADP+ + Phosphate <=> N-Acetyl-L-glutamyl 5-phosphate + H+ + NADPH  (cytosol)
   Genes: argC [b3958]

13. Acetylornithine transaminase, EC 2.6.1.11
   N2-Acetyl-L-ornithine + 2-Oxoglutarate <=> N-Acetyl-L-glutamate 5-semialdehyde + L-Glutamate  (cytosol)
   Genes: astC [b1748] or argD [b3359]

14. N-acetylornithine deacetylase
   N-Acetyl-L-glutamate 5-semialdehyde + H2O => Acetate + L-Glutamate 5-semialdehyde  (cytosol)
   Genes: argE [b3957]

15. L-glutamate 5-semialdehyde dehydratase (spontaneous)
   L-Glutamate 5-semialdehyde => 1-Pyrroline-5-carboxylate + H+ + H2O  (cytosol)
   Genes: none (spontaneous)

16. 1-pyrroline-5-carboxylate dehydrogenase, EC 1.2.1.88, 1.5.1.12
   1-Pyrroline-5-carboxylate + 2 H2O + NAD+ => L-Glutamate + H+ + NADH  (cytosol)
   Genes: putA [b1014]

17. Glutamate 5-kinase, EC 2.7.2.11
   ATP + L-Glutamate => ADP + L-Glutamate 5-phosphate  (cytosol)
   Genes: proB [b0242]

18. Glutamate-5-semialdehyde dehydrogenase, EC 1.2.1.41
   L-Glutamate 5-phosphate + H+ + NADPH => L-Glutamate 5-semialdehyde + NADP+ + Phosphate  (cytosol)
   Genes: proA [b0243]

19. Pyrroline-5-carboxylate reductase, EC 1.5.1.2
   1-Pyrroline-5-carboxylate + 2 H+ + NADPH => NADP+ + L-Proline  (cytosol)
   Genes: proC [b0386]

20. Proline dehydrogenase, EC 1.5.-.-, 1.5.99.8
   FAD + L-Proline => 1-Pyrroline-5-carboxylate + FADH2 + H+  (cytosol)
   Genes: putA [b1014]

21. Gamma-hydroxybutyrate dehydrogenase (NADH), EC 1.1.1.61
   H+ + NADH + Succinic semialdehyde <=> Gamma-hydroxybutyrate + NAD+  (cytosol)
   Genes: yihU [b3882]

22. Succinate-semialdehyde dehydrogenase (NAD), EC 1.2.1.16, 1.2.1.24
   H2O + NAD+ + Succinic semialdehyde => 2 H+ + NADH + Succinate  (cytosol)
   Genes: sad [b1525]

23. Succinate-semialdehyde dehydrogenase (NADP), EC 1.2.1.16, 1.2.1.79
   H2O + NADP+ + Succinic semialdehyde => 2 H+ + NADPH + Succinate  (cytosol)
   Genes: gabD [b2661] or sad [b1525]

24. Spermidine synthase, EC 2.5.1.16
   S-Adenosylmethioninamine + Putrescine => 5-Methylthioadenosine + H+ + Spermidine  (cytosol)
   Genes: speE [b0121]

25. Methylthioadenosine nucleosidase, EC 3.2.2.16, 3.2.2.9
   5-Methylthioadenosine + H2O => 5-Methylthio-D-ribose + Adenine  (cytosol)
   Genes: mtn [b0159]

26. Glutathionylspermidine synthetase, EC 6.3.1.8, 6.3.1.9
   ATP + Reduced glutathione + Spermidine => ADP + Glutathionylspermidine + H+ + Phosphate  (cytosol)
   Genes: gss [b2988]

27. Glutathionylspermidine amidase, EC 3.5.1.-, 3.5.1.78
   Glutathionylspermidine + H2O => Reduced glutathione + Spermidine  (cytosol)
   Genes: gss [b2988]

28. Spermidine acetyltransferase, EC 2.3.1.57
   Acetyl-CoA + Spermidine => N1-Acetylspermidine + CoA + H+  (cytosol)
   Genes: speG [b1584]

29. Spermidine acetyltransferase (N8), EC 2.3.1.57, 2.6.1.29
   Acetyl-CoA + Spermidine => CoA + H+ + N8-Acetylspermidine  (cytosol)
   Genes: speG [b1584]

30. Arginine succinyltransferase, EC 2.3.1.109
   L-Arginine + Succinyl-CoA => CoA + H+ + N2-Succinyl-L-arginine  (cytosol)
   Genes: astA [b1747]

31. Succinylarginine dihydrolase, EC 3.5.3.23
   2 H+ + 2 H2O + N2-Succinyl-L-arginine => CO2 + 2 Ammonium + N2-Succinyl-L-ornithine  (cytosol)
   Genes: astB [b1745]

32. Succinylornithine transaminase, EC 2.6.1.81
   2-Oxoglutarate + N2-Succinyl-L-ornithine => L-Glutamate + N2-Succinyl-L-glutamate 5-semialdehyde  (cytosol)
   Genes: astC [b1748]

33. Succinylglutamic semialdehyde dehydrogenase, EC 1.2.1.71
   H2O + NAD+ + N2-Succinyl-L-glutamate 5-semialdehyde => 2 H+ + NADH + N2-Succinyl-L-glutamate  (cytosol)
   Genes: astD [b1746]

34. Succinylglutamate desuccinylase, EC 3.5.1.96
   H2O + N2-Succinyl-L-glutamate => L-Glutamate + Succinate  (cytosol)
   Genes: astE [b1744]

35. Ornithine Decarboxylase, EC 4.1.1.17
   H+ + Ornithine => CO2 + Putrescine  (cytosol)
   Genes: speC [b2965] or speF [b0693]

36. Adenosylmethionine decarboxylase, EC 4.1.1.50
   S-Adenosyl-L-methionine + H+ => S-Adenosylmethioninamine + CO2  (cytosol)
   Genes: speD [b0120]

37. Aminopropylcadaverine synthase, EC 2.5.1, 2.5.1.16
   1,5-Diaminopentane + S-Adenosylmethioninamine => 5-Methylthioadenosine + H+ + N-3-aminopropyl-1,5-diaminopentane  (cytosol)
   Genes: speE [b0121]

38. Aminopeptidase (pro-gly)
   H2O + L-Prolinylglycine => Glycine + L-Proline  (cytosol)
   Genes: pepA [b4260] or pepD [b0237] or pepB [b2523] or pepN [b0932]

39. Arginine decarboxylase, EC 4.1.1.19
   L-Arginine + H+ => Agmatine + CO2  (periplasm)
   Genes: speA [b2938]

40. Carbamoyl-phosphate synthase (glutamine-hydrolysing), EC 6.3.5.5
   2 ATP + L-Glutamine + H2O + Bicarbonate => 2 ADP + Carbamoyl phosphate + L-Glutamate + 2 H+ + Phosphate  (cytosol)
   Genes: carA [b0032] and carB [b0033]